Pathway: Metabolic pathways - Fusarium verticillioides (part 1 of 11)
KEGG pathway fvr01100
Organism: Fusarium verticillioides (Eukaryotes > Fungi > Ascomycetes > Sordariomycetes)
The steps and any description are KEGG's general ones. This genome's genes are matched to them by orthology.
Class: Pathway map

[Fatty acid biosynthesis, elongation (module M00083, complete in this genome)]
Step 1: Acetyl-[acyl-carrier protein] + Malonyl-[acyl-carrier protein] <=> Acetoacetyl-[acp]. Acetyl-[acyl-carrier protein] + Malonyl-[acyl-carrier protein] <=> Acetoacetyl-[acp] + CO2 + Acyl-carrier protein (R04355, EC 2.3.1.179, 2.3.1.86). Catalysed by fatty acid synthase subunit alpha, fungi type: FVEG_04241; 3-oxoacyl-[acyl-carrier-protein] synthase II: FVEG_15621.
Step 2: Acetoacetyl-[acp] <=> (3R)-3-Hydroxybutanoyl-[acyl-carrier protein]. (3R)-3-Hydroxybutanoyl-[acyl-carrier protein] + NADP+ <=> Acetoacetyl-[acp] + NADPH + H+ (R04533, EC 1.1.1.100, 2.3.1.86). Catalysed by 3-oxoacyl-[acyl-carrier protein] reductase: FVEG_03065, FVEG_03628, FVEG_10215, FVEG_12246, FVEG_12920, FVEG_13610; fatty acid synthase subunit alpha, fungi type: FVEG_04241.
Step 3: (3R)-3-Hydroxybutanoyl-[acyl-carrier protein] <=> But-2-enoyl-[acyl-carrier protein]. (3R)-3-Hydroxybutanoyl-[acyl-carrier protein] <=> But-2-enoyl-[acyl-carrier protein] + H2O (R04428, EC 2.3.1.86). Catalysed by fatty acid synthase subunit beta, fungi type: FVEG_04242.
Step 4: But-2-enoyl-[acyl-carrier protein] <=> Butyryl-[acp]. Butyryl-[acp] + NADP+ <=> But-2-enoyl-[acyl-carrier protein] + NADPH + H+ (R04430, EC 2.3.1.86, 1.3.1.-). Catalysed by fatty acid synthase subunit beta, fungi type: FVEG_04242; mitochondrial enoyl-[acyl-carrier protein] reductase / trans-2-enoyl-CoA reductase: FVEG_02193, FVEG_09866.
Step 5: Butyryl-[acp] + Malonyl-[acyl-carrier protein] <=> 3-Oxohexanoyl-[acp]. Butyryl-[acp] + Malonyl-[acyl-carrier protein] <=> 3-Oxohexanoyl-[acp] + CO2 + Acyl-carrier protein (R04952, EC 2.3.1.179, 2.3.1.86). Catalysed by fatty acid synthase subunit alpha, fungi type: FVEG_04241; 3-oxoacyl-[acyl-carrier-protein] synthase II: FVEG_15621.
Step 6: 3-Oxohexanoyl-[acp] <=> (3R)-3-Hydroxyhexanoyl-[acyl-carrier protein]. (3R)-3-Hydroxyhexanoyl-[acyl-carrier protein] + NADP+ <=> 3-Oxohexanoyl-[acp] + NADPH + H+ (R04953, EC 1.1.1.100, 2.3.1.86). Catalysed by 3-oxoacyl-[acyl-carrier protein] reductase: FVEG_03065, FVEG_03628, FVEG_10215, FVEG_12246, FVEG_12920, FVEG_13610; fatty acid synthase subunit alpha, fungi type: FVEG_04241.
Step 7: (3R)-3-Hydroxyhexanoyl-[acyl-carrier protein] <=> trans-Hex-2-enoyl-[acp]. (3R)-3-Hydroxyhexanoyl-[acyl-carrier protein] <=> trans-Hex-2-enoyl-[acp] + H2O (R04954, EC 2.3.1.86). Catalysed by fatty acid synthase subunit beta, fungi type: FVEG_04242.
Step 8: trans-Hex-2-enoyl-[acp] <=> Hexanoyl-[acp]. Hexanoyl-[acp] + NADP+ <=> trans-Hex-2-enoyl-[acp] + NADPH + H+ (R04956, EC 2.3.1.86, 1.3.1.-). Catalysed by fatty acid synthase subunit beta, fungi type: FVEG_04242; mitochondrial enoyl-[acyl-carrier protein] reductase / trans-2-enoyl-CoA reductase: FVEG_02193, FVEG_09866.
Step 9: Hexanoyl-[acp] + Malonyl-[acyl-carrier protein] <=> 3-Oxooctanoyl-[acp]. Hexanoyl-[acp] + Malonyl-[acyl-carrier protein] <=> 3-Oxooctanoyl-[acp] + CO2 + Acyl-carrier protein (R04957, EC 2.3.1.179, 2.3.1.86). Catalysed by fatty acid synthase subunit alpha, fungi type: FVEG_04241; 3-oxoacyl-[acyl-carrier-protein] synthase II: FVEG_15621.
Step 10: 3-Oxooctanoyl-[acp] <=> (3R)-3-Hydroxyoctanoyl-[acyl-carrier protein]. (3R)-3-Hydroxyoctanoyl-[acyl-carrier protein] + NADP+ <=> 3-Oxooctanoyl-[acp] + NADPH + H+ (R04536, EC 1.1.1.100, 2.3.1.86). Catalysed by 3-oxoacyl-[acyl-carrier protein] reductase: FVEG_03065, FVEG_03628, FVEG_10215, FVEG_12246, FVEG_12920, FVEG_13610; fatty acid synthase subunit alpha, fungi type: FVEG_04241.
Step 11: (3R)-3-Hydroxyoctanoyl-[acyl-carrier protein] <=> trans-Oct-2-enoyl-[acp]. (3R)-3-Hydroxyoctanoyl-[acyl-carrier protein] <=> trans-Oct-2-enoyl-[acp] + H2O (R04537, EC 2.3.1.86). Catalysed by fatty acid synthase subunit beta, fungi type: FVEG_04242.
Step 12: trans-Oct-2-enoyl-[acp] <=> Octanoyl-[acp]. Octanoyl-[acp] + NADP+ <=> trans-Oct-2-enoyl-[acp] + NADPH + H+ (R04959, EC 2.3.1.86, 1.3.1.-). Catalysed by fatty acid synthase subunit beta, fungi type: FVEG_04242; mitochondrial enoyl-[acyl-carrier protein] reductase / trans-2-enoyl-CoA reductase: FVEG_02193, FVEG_09866.
Step 13: Octanoyl-[acp] + Malonyl-[acyl-carrier protein] <=> 3-Oxodecanoyl-[acp]. Octanoyl-[acp] + Malonyl-[acyl-carrier protein] <=> 3-Oxodecanoyl-[acp] + CO2 + Acyl-carrier protein (R04960, EC 2.3.1.179, 2.3.1.86). Catalysed by fatty acid synthase subunit alpha, fungi type: FVEG_04241; 3-oxoacyl-[acyl-carrier-protein] synthase II: FVEG_15621.
Step 14: 3-Oxodecanoyl-[acp] <=> (3R)-3-Hydroxydecanoyl-[acyl-carrier protein]. (3R)-3-Hydroxydecanoyl-[acyl-carrier protein] + NADP+ <=> 3-Oxodecanoyl-[acp] + NADPH (R04534, EC 1.1.1.100, 2.3.1.86). Catalysed by 3-oxoacyl-[acyl-carrier protein] reductase: FVEG_03065, FVEG_03628, FVEG_10215, FVEG_12246, FVEG_12920, FVEG_13610; fatty acid synthase subunit alpha, fungi type: FVEG_04241.
Step 15: (3R)-3-Hydroxydecanoyl-[acyl-carrier protein] <=> trans-Dec-2-enoyl-[acp]. (3R)-3-Hydroxydecanoyl-[acyl-carrier protein] <=> trans-Dec-2-enoyl-[acp] + H2O (R04535, EC 2.3.1.86). Catalysed by fatty acid synthase subunit beta, fungi type: FVEG_04242.
Step 16: trans-Dec-2-enoyl-[acp] <=> Decanoyl-[acp]. Decanoyl-[acp] + NADP+ <=> trans-Dec-2-enoyl-[acp] + NADPH + H+ (R04962, EC 2.3.1.86, 1.3.1.-). Catalysed by fatty acid synthase subunit beta, fungi type: FVEG_04242; mitochondrial enoyl-[acyl-carrier protein] reductase / trans-2-enoyl-CoA reductase: FVEG_02193, FVEG_09866.
Step 17: Decanoyl-[acp] + Malonyl-[acyl-carrier protein] <=> 3-Oxododecanoyl-[acp]. Decanoyl-[acp] + Malonyl-[acyl-carrier protein] <=> 3-Oxododecanoyl-[acp] + CO2 + Acyl-carrier protein (R04963, EC 2.3.1.179, 2.3.1.86). Catalysed by fatty acid synthase subunit alpha, fungi type: FVEG_04241; 3-oxoacyl-[acyl-carrier-protein] synthase II: FVEG_15621.
Step 18: 3-Oxododecanoyl-[acp] <=> (3R)-3-Hydroxydodecanoyl-[acyl-carrier protein]. (3R)-3-Hydroxydodecanoyl-[acyl-carrier protein] + NADP+ <=> 3-Oxododecanoyl-[acp] + NADPH + H+ (R04964, EC 1.1.1.100, 2.3.1.86). Catalysed by 3-oxoacyl-[acyl-carrier protein] reductase: FVEG_03065, FVEG_03628, FVEG_10215, FVEG_12246, FVEG_12920, FVEG_13610; fatty acid synthase subunit alpha, fungi type: FVEG_04241.
Step 19: (3R)-3-Hydroxydodecanoyl-[acyl-carrier protein] <=> trans-Dodec-2-enoyl-[acp]. (3R)-3-Hydroxydodecanoyl-[acyl-carrier protein] <=> trans-Dodec-2-enoyl-[acp] + H2O (R04965, EC 2.3.1.86). Catalysed by fatty acid synthase subunit beta, fungi type: FVEG_04242.
Step 20: trans-Dodec-2-enoyl-[acp] <=> Dodecanoyl-[acyl-carrier protein]. Dodecanoyl-[acyl-carrier protein] + NADP+ <=> trans-Dodec-2-enoyl-[acp] + NADPH + H+ (R04725, EC 2.3.1.86, 1.3.1.-). Catalysed by fatty acid synthase subunit beta, fungi type: FVEG_04242; mitochondrial enoyl-[acyl-carrier protein] reductase / trans-2-enoyl-CoA reductase: FVEG_02193, FVEG_09866.
Step 21: Dodecanoyl-[acyl-carrier protein] + Malonyl-[acyl-carrier protein] <=> 3-Oxotetradecanoyl-[acp]. Dodecanoyl-[acyl-carrier protein] + Malonyl-[acyl-carrier protein] <=> 3-Oxotetradecanoyl-[acp] + CO2 + Acyl-carrier protein (R04726, EC 2.3.1.179, 2.3.1.86). Catalysed by fatty acid synthase subunit alpha, fungi type: FVEG_04241; 3-oxoacyl-[acyl-carrier-protein] synthase II: FVEG_15621.
Step 22: 3-Oxotetradecanoyl-[acp] <=> (3R)-3-Hydroxytetradecanoyl-[acyl-carrier protein]. (3R)-3-Hydroxytetradecanoyl-[acyl-carrier protein] + NADP+ <=> 3-Oxotetradecanoyl-[acp] + NADPH + H+ (R04566, EC 1.1.1.100, 2.3.1.86). Catalysed by 3-oxoacyl-[acyl-carrier protein] reductase: FVEG_03065, FVEG_03628, FVEG_10215, FVEG_12246, FVEG_12920, FVEG_13610; fatty acid synthase subunit alpha, fungi type: FVEG_04241.
Step 23: (3R)-3-Hydroxytetradecanoyl-[acyl-carrier protein] <=> trans-Tetradec-2-enoyl-[acp]. (3R)-3-Hydroxytetradecanoyl-[acyl-carrier protein] <=> trans-Tetradec-2-enoyl-[acp] + H2O (R04568, EC 2.3.1.86). Catalysed by fatty acid synthase subunit beta, fungi type: FVEG_04242.
Step 24: trans-Tetradec-2-enoyl-[acp] <=> Tetradecanoyl-[acp]. Tetradecanoyl-[acp] + NADP+ <=> trans-Tetradec-2-enoyl-[acp] + NADPH + H+ (R04967, EC 2.3.1.86, 1.3.1.-). Catalysed by fatty acid synthase subunit beta, fungi type: FVEG_04242; mitochondrial enoyl-[acyl-carrier protein] reductase / trans-2-enoyl-CoA reductase: FVEG_02193, FVEG_09866.
Step 25: Tetradecanoyl-[acp] + Malonyl-[acyl-carrier protein] <=> 3-Oxohexadecanoyl-[acp]. Tetradecanoyl-[acp] + Malonyl-[acyl-carrier protein] <=> 3-Oxohexadecanoyl-[acp] + CO2 + Acyl-carrier protein (R04968, EC 2.3.1.179, 2.3.1.86). Catalysed by fatty acid synthase subunit alpha, fungi type: FVEG_04241; 3-oxoacyl-[acyl-carrier-protein] synthase II: FVEG_15621.
Step 26: 3-Oxohexadecanoyl-[acp] <=> (3R)-3-Hydroxypalmitoyl-[acyl-carrier protein]. (3R)-3-Hydroxypalmitoyl-[acyl-carrier protein] + NADP+ <=> 3-Oxohexadecanoyl-[acp] + NADPH + H+ (R04543, EC 1.1.1.100, 2.3.1.86). Catalysed by 3-oxoacyl-[acyl-carrier protein] reductase: FVEG_03065, FVEG_03628, FVEG_10215, FVEG_12246, FVEG_12920, FVEG_13610; fatty acid synthase subunit alpha, fungi type: FVEG_04241.
Step 27: (3R)-3-Hydroxypalmitoyl-[acyl-carrier protein] <=> trans-Hexadec-2-enoyl-[acp]. (3R)-3-Hydroxypalmitoyl-[acyl-carrier protein] <=> trans-Hexadec-2-enoyl-[acp] + H2O (R04544, EC 2.3.1.86). Catalysed by fatty acid synthase subunit beta, fungi type: FVEG_04242.
Step 28: trans-Hexadec-2-enoyl-[acp] <=> Hexadecanoyl-[acp]. Hexadecanoyl-[acp] + NADP+ <=> trans-Hexadec-2-enoyl-[acp] + NADPH + H+ (R04970, EC 2.3.1.86, 1.3.1.-). Catalysed by fatty acid synthase subunit beta, fungi type: FVEG_04242; mitochondrial enoyl-[acyl-carrier protein] reductase / trans-2-enoyl-CoA reductase: FVEG_02193, FVEG_09866.

[beta-Oxidation (module M00087, complete in this genome)]
Step 1: Palmitoyl-CoA <=> trans-Hexadec-2-enoyl-CoA. Palmitoyl-CoA + FAD <=> trans-Hexadec-2-enoyl-CoA + FADH2 (R01279, EC 1.3.3.6, 1.3.8.7). Catalysed by acyl-CoA oxidase: FVEG_11982; acyl-CoA dehydrogenase: FVEG_04808, FVEG_11645.
Step 2: trans-Hexadec-2-enoyl-CoA <=> (S)-3-Hydroxyhexadecanoyl-CoA. (S)-3-Hydroxyhexadecanoyl-CoA <=> trans-Hexadec-2-enoyl-CoA + H2O (R04738, EC 4.2.1.17). Catalysed by enoyl-CoA hydratase: FVEG_05289, FVEG_07774, FVEG_08517, FVEG_11842.
Step 3: (S)-3-Hydroxyhexadecanoyl-CoA <=> 3-Oxopalmitoyl-CoA. (S)-3-Hydroxyhexadecanoyl-CoA + NAD+ <=> 3-Oxopalmitoyl-CoA + NADH + H+ (R04737, EC 1.1.1.35). Catalysed by 3-hydroxyacyl-CoA dehydrogenase: FVEG_12628.
Step 4: 3-Oxopalmitoyl-CoA <=> Tetradecanoyl-CoA + Acetyl-CoA. Tetradecanoyl-CoA + Acetyl-CoA <=> CoA + 3-Oxopalmitoyl-CoA (R03991, EC 2.3.1.16). Catalysed by acetyl-CoA acyltransferase 1: FVEG_01806, FVEG_03315, FVEG_04053, FVEG_10433, FVEG_13890.
Step 5: Tetradecanoyl-CoA <=> trans-Tetradec-2-enoyl-CoA. Tetradecanoyl-CoA + FAD <=> trans-Tetradec-2-enoyl-CoA + FADH2 (R03990, EC 1.3.3.6, 1.3.8.7). Catalysed by acyl-CoA oxidase: FVEG_11982; acyl-CoA dehydrogenase: FVEG_04808, FVEG_11645.
Step 6: trans-Tetradec-2-enoyl-CoA <=> (S)-3-Hydroxytetradecanoyl-CoA. (S)-3-Hydroxytetradecanoyl-CoA <=> trans-Tetradec-2-enoyl-CoA + H2O (R04740, EC 4.2.1.17). Catalysed by enoyl-CoA hydratase: FVEG_05289, FVEG_07774, FVEG_08517, FVEG_11842.
Step 7: (S)-3-Hydroxytetradecanoyl-CoA <=> 3-Oxotetradecanoyl-CoA. (S)-3-Hydroxytetradecanoyl-CoA + NAD+ <=> 3-Oxotetradecanoyl-CoA + NADH (R04739, EC 1.1.1.35). Catalysed by 3-hydroxyacyl-CoA dehydrogenase: FVEG_12628.
Step 8: 3-Oxotetradecanoyl-CoA <=> Lauroyl-CoA + Acetyl-CoA. Lauroyl-CoA + Acetyl-CoA <=> CoA + 3-Oxotetradecanoyl-CoA (R03858, EC 2.3.1.16). Catalysed by acetyl-CoA acyltransferase 1: FVEG_01806, FVEG_03315, FVEG_04053, FVEG_10433, FVEG_13890.
Step 9: Lauroyl-CoA <=> 2-trans-Dodecenoyl-CoA. Lauroyl-CoA + FAD <=> 2-trans-Dodecenoyl-CoA + FADH2 (R03857, EC 1.3.3.6, 1.3.8.7). Catalysed by acyl-CoA oxidase: FVEG_11982; acyl-CoA dehydrogenase: FVEG_04808, FVEG_11645.
Step 10: 2-trans-Dodecenoyl-CoA <=> (S)-3-Hydroxydodecanoyl-CoA. (S)-3-Hydroxydodecanoyl-CoA <=> 2-trans-Dodecenoyl-CoA + H2O (R04170, EC 4.2.1.17). Catalysed by enoyl-CoA hydratase: FVEG_05289, FVEG_07774, FVEG_08517, FVEG_11842.
Step 11: (S)-3-Hydroxydodecanoyl-CoA <=> 3-Oxododecanoyl-CoA. (S)-3-Hydroxydodecanoyl-CoA + NAD+ <=> 3-Oxododecanoyl-CoA + NADH + H+ (R04741, EC 1.1.1.35). Catalysed by 3-hydroxyacyl-CoA dehydrogenase: FVEG_12628.
Step 12: 3-Oxododecanoyl-CoA <=> Decanoyl-CoA + Acetyl-CoA. Decanoyl-CoA + Acetyl-CoA <=> CoA + 3-Oxododecanoyl-CoA (R04742, EC 2.3.1.16). Catalysed by acetyl-CoA acyltransferase 1: FVEG_01806, FVEG_03315, FVEG_04053, FVEG_10433, FVEG_13890.
Step 13: Decanoyl-CoA <=> trans-Dec-2-enoyl-CoA. Decanoyl-CoA + FAD <=> trans-Dec-2-enoyl-CoA + FADH2 (R04754, EC 1.3.3.6, 1.3.8.7). Catalysed by acyl-CoA oxidase: FVEG_11982; acyl-CoA dehydrogenase: FVEG_04808, FVEG_11645.
Step 14: trans-Dec-2-enoyl-CoA <=> (S)-Hydroxydecanoyl-CoA. (S)-Hydroxydecanoyl-CoA <=> trans-Dec-2-enoyl-CoA + H2O (R04744, EC 4.2.1.17). Catalysed by enoyl-CoA hydratase: FVEG_05289, FVEG_07774, FVEG_08517, FVEG_11842.
Step 15: (S)-Hydroxydecanoyl-CoA <=> 3-Oxodecanoyl-CoA. (S)-Hydroxydecanoyl-CoA + NAD+ <=> 3-Oxodecanoyl-CoA + NADH + H+ (R04743, EC 1.1.1.35). Catalysed by 3-hydroxyacyl-CoA dehydrogenase: FVEG_12628.
Step 16: 3-Oxodecanoyl-CoA <=> Octanoyl-CoA + Acetyl-CoA. Octanoyl-CoA + Acetyl-CoA <=> CoA + 3-Oxodecanoyl-CoA (R03778, EC 2.3.1.16). Catalysed by acetyl-CoA acyltransferase 1: FVEG_01806, FVEG_03315, FVEG_04053, FVEG_10433, FVEG_13890.
Step 17: Octanoyl-CoA <=> trans-Oct-2-enoyl-CoA. Octanoyl-CoA + FAD <=> trans-Oct-2-enoyl-CoA + FADH2 (R03777, EC 1.3.3.6, 1.3.8.7). Catalysed by acyl-CoA oxidase: FVEG_11982; acyl-CoA dehydrogenase: FVEG_04808, FVEG_11645.
Step 18: trans-Oct-2-enoyl-CoA <=> (S)-3-Hydroxyoctanoyl-CoA. (S)-3-Hydroxyoctanoyl-CoA <=> trans-Oct-2-enoyl-CoA + H2O (R04746, EC 4.2.1.17). Catalysed by enoyl-CoA hydratase: FVEG_05289, FVEG_07774, FVEG_08517, FVEG_11842.
Step 19: (S)-3-Hydroxyoctanoyl-CoA <=> 3-Oxooctanoyl-CoA. (S)-3-Hydroxyoctanoyl-CoA + NAD+ <=> 3-Oxooctanoyl-CoA + NADH + H+ (R04745, EC 1.1.1.35). Catalysed by 3-hydroxyacyl-CoA dehydrogenase: FVEG_12628.
Step 20: 3-Oxooctanoyl-CoA <=> Hexanoyl-CoA + Acetyl-CoA. Hexanoyl-CoA + Acetyl-CoA <=> CoA + 3-Oxooctanoyl-CoA (R04747, EC 2.3.1.16). Catalysed by acetyl-CoA acyltransferase 1: FVEG_01806, FVEG_03315, FVEG_04053, FVEG_10433, FVEG_13890.
Step 21: Hexanoyl-CoA <=> trans-Hex-2-enoyl-CoA. Hexanoyl-CoA + FAD <=> trans-Hex-2-enoyl-CoA + FADH2 (R04751, EC 1.3.3.6, 1.3.8.5, 1.3.8.7). Catalysed by acyl-CoA oxidase: FVEG_11982; acyl-CoA dehydrogenase: FVEG_04808, FVEG_11645; short-chain 2-methylacyl-CoA dehydrogenase: FVEG_06269.
Step 22: trans-Hex-2-enoyl-CoA <=> (S)-Hydroxyhexanoyl-CoA. (S)-Hydroxyhexanoyl-CoA <=> trans-Hex-2-enoyl-CoA + H2O (R04749, EC 4.2.1.17). Catalysed by enoyl-CoA hydratase: FVEG_05289, FVEG_07774, FVEG_08517, FVEG_11842.
Step 23: (S)-Hydroxyhexanoyl-CoA <=> 3-Oxohexanoyl-CoA. (S)-Hydroxyhexanoyl-CoA + NAD+ <=> 3-Oxohexanoyl-CoA + NADH + H+ (R04748, EC 1.1.1.35). Catalysed by 3-hydroxyacyl-CoA dehydrogenase: FVEG_12628.
Step 24: 3-Oxohexanoyl-CoA <=> Butanoyl-CoA + Acetyl-CoA. Acetyl-CoA + Butanoyl-CoA <=> CoA + 3-Oxohexanoyl-CoA (R01177, EC 2.3.1.16, 2.3.1.9). Catalysed by acetyl-CoA C-acetyltransferase: FVEG_03792, FVEG_06071; acetyl-CoA acyltransferase 1: FVEG_01806, FVEG_03315, FVEG_04053, FVEG_10433, FVEG_13890.
Step 25: Butanoyl-CoA <=> Crotonoyl-CoA. Butanoyl-CoA + FAD <=> FADH2 + Crotonoyl-CoA (R01175, EC 1.3.3.6, 1.3.8.7). Catalysed by acyl-CoA oxidase: FVEG_11982; acyl-CoA dehydrogenase: FVEG_04808, FVEG_11645; short-chain 2-methylacyl-CoA dehydrogenase: FVEG_06269.
Step 26: Crotonoyl-CoA <=> (S)-3-Hydroxybutanoyl-CoA. (S)-3-Hydroxybutanoyl-CoA <=> Crotonoyl-CoA + H2O (R03026, EC 4.2.1.17). Catalysed by enoyl-CoA hydratase: FVEG_05289, FVEG_07774, FVEG_08517, FVEG_11842.
Step 27: (S)-3-Hydroxybutanoyl-CoA <=> Acetoacetyl-CoA. (S)-3-Hydroxybutanoyl-CoA + NAD+ <=> Acetoacetyl-CoA + NADH + H+ (R01975, EC 1.1.1.35). Catalysed by 3-hydroxyacyl-CoA dehydrogenase: FVEG_12628.
Step 28: Acetoacetyl-CoA <=> Acetyl-CoA. 2 Acetyl-CoA <=> CoA + Acetoacetyl-CoA (R00238, EC 2.3.1.16, 2.3.1.9). Catalysed by acetyl-CoA C-acetyltransferase: FVEG_03792, FVEG_06071; acetyl-CoA acyltransferase 1: FVEG_01806, FVEG_03315, FVEG_04053, FVEG_10433, FVEG_13890.

[Ergocalciferol biosynthesis, FPP => ergosterol/ergocalciferol (module M00102, complete in this genome)]
Step 1: trans,trans-Farnesyl diphosphate <=> Presqualene diphosphate. 2 trans,trans-Farnesyl diphosphate <=> Diphosphate + Presqualene diphosphate (R00702, EC 2.5.1.21). Catalysed by farnesyl-diphosphate farnesyltransferase: FVEG_03929.
Step 2: Presqualene diphosphate <=> Squalene. Presqualene diphosphate + NADPH + H+ <=> Diphosphate + Squalene + NADP+ (R02872, EC 2.5.1.21). Catalysed by farnesyl-diphosphate farnesyltransferase: FVEG_03929.
Step 3: Squalene <=> (S)-2,3-Epoxysqualene. Squalene + Oxygen + [Reduced NADPH---hemoprotein reductase] <=> (S)-2,3-Epoxysqualene + [Oxidized NADPH---hemoprotein reductase] + H2O (R02874, EC 1.14.14.17). Catalysed by squalene monooxygenase: FVEG_06181.
Step 4: (S)-2,3-Epoxysqualene <=> Lanosterol (R03199, EC 5.4.99.7). Catalysed by lanosterol synthase: FVEG_04575.
Step 5: Lanosterol <=> 4,4-Dimethyl-5alpha-cholesta-8,14,24-trien-3beta-ol. Lanosterol + 3 [Reduced NADPH---hemoprotein reductase] + 3 Oxygen <=> 4,4-Dimethyl-5alpha-cholesta-8,14,24-trien-3beta-ol + Formate + 3 [Oxidized NADPH---hemoprotein reductase] + 4 H2O (R05640, EC 1.14.14.154). Catalysed by sterol 14alpha-demethylase: FVEG_01123, FVEG_10277, FVEG_12391.
Step 6: 4,4-Dimethyl-5alpha-cholesta-8,14,24-trien-3beta-ol <=> 14-Demethyllanosterol. 14-Demethyllanosterol + NADP+ <=> 4,4-Dimethyl-5alpha-cholesta-8,14,24-trien-3beta-ol + NADPH + H+ (R05639, EC 1.3.1.70). Catalysed by Delta14-sterol reductase: FVEG_05520, FVEG_09413.
Step 7: 14-Demethyllanosterol <=> 4alpha-Methylzymosterol-4-carboxylate. 14-Demethyllanosterol + 6 Ferrocytochrome b5 + 3 Oxygen + 6 H+ <=> 4alpha-Methylzymosterol-4-carboxylate + 6 Ferricytochrome b5 + 4 H2O (R07509, EC 1.14.18.9). Catalysed by methylsterol monooxygenase: FVEG_06448.
Step 8: 4alpha-Methylzymosterol-4-carboxylate <=> 3-Keto-4-methylzymosterol. 4alpha-Methylzymosterol-4-carboxylate + NADP+ <=> 3-Keto-4-methylzymosterol + NADPH + H+ + CO2 (R07494, EC 1.1.1.170). Catalysed by sterol-4alpha-carboxylate 3-dehydrogenase (decarboxylating): FVEG_01330, FVEG_12076.
Step 9: 3-Keto-4-methylzymosterol <=> 4alpha-Methylzymosterol. 3-Keto-4-methylzymosterol + NADPH + H+ <=> 4alpha-Methylzymosterol + NADP+ (R07495, EC 1.1.1.270). Catalysed by 3-keto steroid reductase: FVEG_04041.
Step 10: 4alpha-Methylzymosterol <=> 4alpha-Carboxy-5alpha-cholesta-8,24-dien-3beta-ol. 4alpha-Methylzymosterol + 6 Ferrocytochrome b5 + 3 Oxygen + 6 H+ <=> 4alpha-Carboxy-5alpha-cholesta-8,24-dien-3beta-ol + 6 Ferricytochrome b5 + 4 H2O (R12403, EC 1.14.18.9). Catalysed by methylsterol monooxygenase: FVEG_06448.
Step 11: 4alpha-Carboxy-5alpha-cholesta-8,24-dien-3beta-ol <=> Zymosterone. 4alpha-Carboxy-5alpha-cholesta-8,24-dien-3beta-ol + NADP+ <=> Zymosterone + NADPH + H+ + CO2 (R12404, EC 1.1.1.170). Catalysed by sterol-4alpha-carboxylate 3-dehydrogenase (decarboxylating): FVEG_01330, FVEG_12076.
Step 12: Zymosterone <=> Zymosterol. Zymosterone + NADPH + H+ <=> Zymosterol + NADP+ (R12405, EC 1.1.1.270). Catalysed by 3-keto steroid reductase: FVEG_04041.
Step 13: Zymosterol <=> Fecosterol. S-Adenosyl-L-methionine + Zymosterol <=> S-Adenosyl-L-homocysteine + Fecosterol (R04427, EC 2.1.1.41). Catalysed by sterol 24-C-methyltransferase: FVEG_05904, FVEG_13091.
Step 14: Fecosterol <=> Episterol (R07497). Catalysed by C-8 sterol isomerase: FVEG_07949.
Step 15: Episterol <=> 5-Dehydroepisterol. Episterol + 2 Ferrocytochrome b5 + Oxygen + 2 H+ <=> 5-Dehydroepisterol + 2 Ferricytochrome b5 + 2 H2O (R07491, EC 1.14.19.20). Catalysed by Delta7-sterol 5-desaturase: FVEG_06768, FVEG_09178.
Step 16: 5-Dehydroepisterol <=> Ergosta-5,7,22,24(28)-tetraen-3beta-ol. 5-Dehydroepisterol + NADPH + H+ + Oxygen <=> Ergosta-5,7,22,24(28)-tetraen-3beta-ol + NADP+ + 2 H2O (R07506, EC 1.14.19.41). Catalysed by sterol 22-desaturase: FVEG_07284, FVEG_08786.
Step 17: Ergosta-5,7,22,24(28)-tetraen-3beta-ol <=> Ergosterol. Ergosterol + NADP+ <=> Ergosta-5,7,22,24(28)-tetraen-3beta-ol + NADPH + H+ (R05641, EC 1.3.1.71). Catalysed by Delta24(24(1))-sterol reductase: FVEG_02775.
Step 18: Ergosterol <=> Vitamin D2. Ergosterol + hn <=> Vitamin D2 (R03677). Non-enzymatic.

[N-glycan precursor biosynthesis (module M00055, complete in this genome)]
Step 1: Dolichyl phosphate <=> N-Acetyl-D-glucosaminyldiphosphodolichol. UDP-N-acetyl-alpha-D-glucosamine + Dolichyl phosphate <=> UMP + N-Acetyl-D-glucosaminyldiphosphodolichol (R05969, EC 2.7.8.15). Catalysed by UDP-N-acetylglucosamine--dolichyl-phosphate N-acetylglucosaminephosphotransferase: FVEG_04138.
Step 2: N-Acetyl-D-glucosaminyldiphosphodolichol <=> N,N'-Chitobiosyldiphosphodolichol. UDP-N-acetyl-D-glucosamine + N-Acetyl-D-glucosaminyldiphosphodolichol <=> UDP + N,N'-Chitobiosyldiphosphodolichol (R05970, EC 2.4.1.141). Catalysed by beta-1,4-N-acetylglucosaminyltransferase: FVEG_02672; beta-1,4-N-acetylglucosaminyltransferase: FVEG_09748.
Step 3: N,N'-Chitobiosyldiphosphodolichol <=> (GlcNAc)2 (Man)1 (PP-Dol)1. GDP-D-mannose + N,N'-Chitobiosyldiphosphodolichol <=> GDP + G00003 (R05972, EC 2.4.1.142). Catalysed by beta-1,4-mannosyltransferase: FVEG_04190.
Step 4: (GlcNAc)2 (Man)1 (PP-Dol)1 <=> (GlcNAc)2 (Man)2 (PP-Dol)1. GDP-D-mannose + G00003 <=> GDP + G00004 (R05973, EC 2.4.1.132). Catalysed by alpha-1,3/alpha-1,6-mannosyltransferase: FVEG_09738.
Step 5: (GlcNAc)2 (Man)2 (PP-Dol)1 <=> (GlcNAc)2 (Man)3 (PP-Dol)1. GDP-D-mannose + G00004 <=> GDP + G00005 (R06238, EC 2.4.1.257). Catalysed by alpha-1,3/alpha-1,6-mannosyltransferase: FVEG_09738.
Step 6: (GlcNAc)2 (Man)3 (PP-Dol)1 <=> (GlcNAc)2 (Man)4 (PP-Dol)1. G00005 + GDP-D-mannose <=> G10526 + GDP (R06127, EC 2.4.1.131). Catalysed by alpha-1,2-mannosyltransferase: FVEG_11539.
Step 7: (GlcNAc)2 (Man)4 (PP-Dol)1 <=> (GlcNAc)2 (Man)5 (PP-Dol)1. G10526 + GDP-D-mannose <=> G00006 + GDP (R06128, EC 2.4.1.131). Catalysed by alpha-1,2-mannosyltransferase: FVEG_11539.
Step 8: (GlcNAc)2 (Man)5 (PP-Dol)1 <=> (GlcNAc)2 (Man)6 (PP-Dol)1. Dolichyl phosphate D-mannose + G00006 <=> Dolichyl phosphate + G10595 (R06258, EC 2.4.1.258). Catalysed by alpha-1,3-mannosyltransferase: FVEG_06263.
Step 9: (GlcNAc)2 (Man)6 (PP-Dol)1 <=> (GlcNAc)2 (Man)7 (PP-Dol)1. Dolichyl phosphate D-mannose + G10595 <=> Dolichyl phosphate + G10596 (R06259, EC 2.4.1.259). Catalysed by alpha-1,2-mannosyltransferase: FVEG_06213.
Step 10: (GlcNAc)2 (Man)7 (PP-Dol)1 <=> (GlcNAc)2 (Man)8 (PP-Dol)1. Dolichyl phosphate D-mannose + G10596 <=> Dolichyl phosphate + G10597 (R06260, EC 2.4.1.260). Catalysed by alpha-1,6-mannosyltransferase: FVEG_01362.
Step 11: (GlcNAc)2 (Man)8 (PP-Dol)1 <=> (GlcNAc)2 (Man)9 (PP-Dol)1. Dolichyl phosphate D-mannose + G10597 <=> Dolichyl phosphate + G00007 (R06261, EC 2.4.1.261). Catalysed by alpha-1,2-mannosyltransferase: FVEG_06213.
Step 12: From the substrate of step 1: Dolichyl phosphate <=> Dolichyl beta-D-glucosyl phosphate. UDP-glucose + Dolichyl phosphate <=> UDP + Dolichyl beta-D-glucosyl phosphate (R01005, EC 2.4.1.117). Catalysed by dolichyl-phosphate beta-glucosyltransferase: FVEG_06180.
Step 13: Dolichyl beta-D-glucosyl phosphate + (GlcNAc)2 (Man)9 (PP-Dol)1 <=> (Glc)1 (GlcNAc)2 (Man)9 (PP-Dol)1. Dolichyl D-glucosyl phosphate + G00007 <=> Dolichyl phosphate + G10598 (R06262, EC 2.4.1.267). Catalysed by alpha-1,3-glucosyltransferase: FVEG_06881.
Step 14: (Glc)1 (GlcNAc)2 (Man)9 (PP-Dol)1 <=> (Glc)2 (GlcNAc)2 (Man)9 (PP-Dol)1. Dolichyl D-glucosyl phosphate + G10598 <=> Dolichyl phosphate + G10599 (R06263, EC 2.4.1.265). Catalysed by alpha-1,3-glucosyltransferase: FVEG_09205.
Step 15: (Glc)2 (GlcNAc)2 (Man)9 (PP-Dol)1 <=> (Glc)3 (GlcNAc)2 (Man)9 (PP-Dol)1. Dolichyl D-glucosyl phosphate + G10599 <=> Dolichyl phosphate + G00008 (R06264, EC 2.4.1.256). Catalysed by alpha-1,2-glucosyltransferase: FVEG_15829.

[Citrate cycle (TCA cycle, Krebs cycle) (module M00009, complete in this genome)]
Step 1: Acetyl-CoA + Oxaloacetate <=> Citrate. Citrate + CoA <=> Acetyl-CoA + H2O + Oxaloacetate (R00351, EC 2.3.3.1, 2.3.3.5). Catalysed by citrate synthase: FVEG_09500, FVEG_13556; 2-methylcitrate synthase: FVEG_00189.
Step 2: Citrate <=> Isocitrate. Citrate <=> cis-Aconitate + H2O (R01325, EC 4.2.1.3). Catalysed by aconitate hydratase: FVEG_12152, FVEG_12271. Then: Isocitrate <=> cis-Aconitate + H2O (R01900, EC 4.2.1.3). Catalysed by aconitate hydratase: FVEG_12152, FVEG_12271. Alternatively: Citrate <=> Isocitrate (R01324, EC 4.2.1.3). Catalysed by aconitate hydratase: FVEG_12152, FVEG_12271.
Step 3: Isocitrate <=> 2-Oxoglutarate. Isocitrate + NADP+ <=> Oxalosuccinate + NADPH + H+ (R01899, EC 1.1.1.42). Catalysed by isocitrate dehydrogenase: FVEG_03078. Then: Oxalosuccinate <=> 2-Oxoglutarate + CO2 (R00268, EC 1.1.1.42). Catalysed by isocitrate dehydrogenase: FVEG_03078. Alternatively: Isocitrate + NADP+ <=> 2-Oxoglutarate + CO2 + NADPH + H+ (R00267, EC 1.1.1.42). Catalysed by isocitrate dehydrogenase: FVEG_03078. Alternatively: Isocitrate + NAD+ <=> 2-Oxoglutarate + CO2 + NADH + H+ (R00709, EC 1.1.1.41). Catalysed by isocitrate dehydrogenase (NAD+): FVEG_04134, FVEG_05911.
Step 4: 2-Oxoglutarate + Enzyme N6-(lipoyl)lysine => [Dihydrolipoyllysine-residue succinyltransferase] S-succinyldihydrolipoyllysine. 2-Oxoglutarate + Thiamin diphosphate <=> 3-Carboxy-1-hydroxypropyl-ThPP + CO2 (R00621, EC 1.2.4.2). Catalysed by 2-oxoglutarate dehydrogenase E1 component: FVEG_11356. Then: 3-Carboxy-1-hydroxypropyl-ThPP + Enzyme N6-(lipoyl)lysine <=> [Dihydrolipoyllysine-residue succinyltransferase] S-succinyldihydrolipoyllysine + Thiamin diphosphate (R03316, EC 1.2.4.2). Catalysed by 2-oxoglutarate dehydrogenase E1 component: FVEG_11356. Alternatively: 2-Oxoglutarate + Enzyme N6-(lipoyl)lysine <=> [Dihydrolipoyllysine-residue succinyltransferase] S-succinyldihydrolipoyllysine + CO2 (R01700, EC 1.2.4.2). Catalysed by 2-oxoglutarate dehydrogenase E1 component: FVEG_11356.
Step 5: [Dihydrolipoyllysine-residue succinyltransferase] S-succinyldihydrolipoyllysine => Succinyl-CoA + Enzyme N6-(dihydrolipoyl)lysine. Succinyl-CoA + Enzyme N6-(dihydrolipoyl)lysine <=> CoA + [Dihydrolipoyllysine-residue succinyltransferase] S-succinyldihydrolipoyllysine (R02570, EC 2.3.1.61). Catalysed by 2-oxoglutarate dehydrogenase E2 component (dihydrolipoamide succinyltransferase): FVEG_11642, FVEG_12170.
Step 6: Enzyme N6-(dihydrolipoyl)lysine <=> Enzyme N6-(lipoyl)lysine. Enzyme N6-(dihydrolipoyl)lysine + NAD+ <=> Enzyme N6-(lipoyl)lysine + NADH + H+ (R07618, EC 1.8.1.4). Catalysed by dihydrolipoyl dehydrogenase: FVEG_05079.
Step 7: Succinyl-CoA <=> Succinate. GTP + Succinate + CoA <=> GDP + Orthophosphate + Succinyl-CoA (R00432, EC 6.2.1.4). Catalysed by succinyl-CoA synthetase alpha subunit: FVEG_07484, FVEG_12071, FVEG_13236; succinyl-CoA synthetase beta subunit: FVEG_11561, FVEG_12073, FVEG_13237. Alternatively: ITP + Succinate + CoA <=> IDP + Orthophosphate + Succinyl-CoA (R00727, EC 6.2.1.4). Catalysed by succinyl-CoA synthetase alpha subunit: FVEG_07484, FVEG_12071, FVEG_13236; succinyl-CoA synthetase beta subunit: FVEG_11561, FVEG_12073, FVEG_13237.
Step 8: Succinate <=> Fumarate. Quinone + Succinate <=> Hydroquinone + Fumarate (R02164, EC 1.3.5.1). Catalysed by succinate dehydrogenase (ubiquinone) flavoprotein subunit: FVEG_07903; succinate dehydrogenase (ubiquinone) iron-sulfur subunit: FVEG_06879; succinate dehydrogenase (ubiquinone) cytochrome b560 subunit: FVEG_06680, FVEG_07431; succinate dehydrogenase (ubiquinone) membrane anchor subunit: FVEG_00440.
Step 9: Fumarate <=> (S)-Malate. (S)-Malate <=> Fumarate + H2O (R01082, EC 4.2.1.2). Catalysed by fumarate hydratase, class II: FVEG_01836.
Step 10: (S)-Malate <=> Oxaloacetate. (S)-Malate + NAD+ <=> Oxaloacetate + NADH + H+ (R00342, EC 1.1.1.37). Catalysed by malate dehydrogenase: FVEG_09068, FVEG_09181.

[Pentose phosphate pathway (Pentose phosphate cycle) (module M00004, complete in this genome)]
Step 1: beta-D-Glucose 6-phosphate <=> D-Glucono-1,5-lactone 6-phosphate. beta-D-Glucose 6-phosphate + NADP+ <=> D-Glucono-1,5-lactone 6-phosphate + NADPH + H+ (R02736, EC 1.1.1.363, 1.1.1.49). Catalysed by glucose-6-phosphate 1-dehydrogenase: FVEG_01410. Alternatively: beta-D-Glucose 6-phosphate + NAD+ <=> D-Glucono-1,5-lactone 6-phosphate + NADH + H+ (R10907, EC 1.1.1.363). Catalysed by glucose-6-phosphate 1-dehydrogenase: FVEG_01410.
Step 2: D-Glucono-1,5-lactone 6-phosphate <=> 6-Phospho-D-gluconate. D-Glucono-1,5-lactone 6-phosphate + H2O <=> 6-Phospho-D-gluconate (R02035, EC 3.1.1.31). Catalysed by 6-phosphogluconolactonase: FVEG_08150.
Step 3: 6-Phospho-D-gluconate <=> D-Ribulose 5-phosphate. 6-Phospho-D-gluconate + NADP+ <=> D-Ribulose 5-phosphate + CO2 + NADPH + H+ (R01528, EC 1.1.1.44). Catalysed by 6-phosphogluconate dehydrogenase: FVEG_01238, FVEG_05837, FVEG_10571. Alternatively: 6-Phospho-D-gluconate + NAD+ <=> D-Ribulose 5-phosphate + CO2 + NADH + H+ (R10221, EC 1.1.1.343). Catalysed by 6-phosphogluconate dehydrogenase: FVEG_01238, FVEG_05837, FVEG_10571.
